Galactose metabolism in an organism or community that the file does not name
Subsystem of SRR9206206.asm1 (Gibbons-Lab/2021_microbiome_course_data), a genome-scale metabolic model of an organism or community that the file does not name. It holds 5 reactions and 4 genes.
The model file names no subsystems; reactions are grouped by the subsystem or pathway that their identifiers have in BiGG, VMH, KEGG or MetaCyc, so a group may be only a fragment of its pathway.

- D-Galactose 6-phosphate <=> D-Tagatose 6-phosphate in the cytosol. Galactose-6-phosphate isomerase, no gene assigned.
- CTP + D-Tagatose 6-phosphate => CDP + H+ + D-Tagatose 1,6-biphosphate in the cytosol. CT6PT, encoded by k141_615_82.
- D-Tagatose 6-phosphate + UTP => H+ + D-Tagatose 1,6-biphosphate + UDP in the cytosol. UT6PT, encoded by k141_615_82.
- Beta D-Galactose => D-Galactose in the cytosol. Aldose 1-epimerase (galactose) (EC 5.1.3.3), encoded by k141_1015_27 or k141_1704_2.
- H2O + Raffinose => D-Galactose + Sucrose in the cytosol. Raffinose galactohydrolase (EC 3.2.1.22), encoded by k141_858_46.

Genes: k141_615_82, k141_1015_27, k141_1704_2, k141_858_46